# Pentose phosphate pathway - Shewanella putrefaciens 200
KEGG pathway shp00030
Organism: Shewanella putrefaciens 200 (Prokaryotes > Bacteria > other Gammaproteobacteria > Shewanella)
Genes are placed on KEGG's reference pathway by orthology. The organism may not use every step.
Class: Metabolism > Carbohydrate metabolism

The pentose phosphate pathway is a process of glucose turnover that produces NADPH as reducing equivalents and pentoses as essential parts of nucleotides. There are two different phases in the pathway. One is irreversible oxidative phase in which glucose-6P is converted to ribulose-5P by oxidative decarboxylation, and NADPH is generated. The other is reversible non-oxidative phase in which phosphorylated sugars are interconverted to generate xylulose-5P, ribulose-5P, and ribose-5P. Phosphoribosyl pyrophosphate (PRPP) formed from ribose-5P is an activated compound used in the biosynthesis of histidine and purine/pyrimidine nucleotides. This pathway map also shows the Entner-Doudoroff pathway where 6-P-gluconate is dehydrated and then cleaved into pyruvate and glyceraldehyde-3P.

[Pentose phosphate pathway (Pentose phosphate cycle) (module M00004, complete in this genome)]
1. beta-D-Glucose 6-phosphate => D-Glucono-1,5-lactone 6-phosphate. beta-D-Glucose 6-phosphate + NADP+ <=> D-Glucono-1,5-lactone 6-phosphate + NADPH + H+ (R02736, EC 1.1.1.363, 1.1.1.49). Catalysed by glucose-6-phosphate 1-dehydrogenase: Sput200_2125. Alternatively: beta-D-Glucose 6-phosphate + NAD+ <=> D-Glucono-1,5-lactone 6-phosphate + NADH + H+ (R10907, EC 1.1.1.363). Catalysed by glucose-6-phosphate 1-dehydrogenase: Sput200_2125.
2. D-Glucono-1,5-lactone 6-phosphate => 6-Phospho-D-gluconate. D-Glucono-1,5-lactone 6-phosphate + H2O <=> 6-Phospho-D-gluconate (R02035, EC 3.1.1.31). Catalysed by 6-phosphogluconolactonase: Sput200_2124.
3. 6-Phospho-D-gluconate => D-Ribulose 5-phosphate. 6-Phospho-D-gluconate + NADP+ <=> D-Ribulose 5-phosphate + CO2 + NADPH + H+ (R01528, EC 1.1.1.44). Catalysed by 6-phosphogluconate dehydrogenase: Sput200_1747. Alternatively: 6-Phospho-D-gluconate + NAD+ <=> D-Ribulose 5-phosphate + CO2 + NADH + H+ (R10221, EC 1.1.1.343). Catalysed by 6-phosphogluconate dehydrogenase: Sput200_1747.
4. D-Ribulose 5-phosphate <=> D-Xylulose 5-phosphate (R01529, EC 5.1.3.1). Catalysed by ribulose-phosphate 3-epimerase: Sput200_4012.
5. From the product of step 3: D-Ribulose 5-phosphate <=> D-Ribose 5-phosphate. D-Ribose 5-phosphate <=> D-Ribulose 5-phosphate (R01056, EC 5.3.1.6). Catalysed by ribose 5-phosphate isomerase A: Sput200_3036.
6. D-Ribose 5-phosphate + D-Xylulose 5-phosphate <=> Sedoheptulose 7-phosphate + D-Glyceraldehyde 3-phosphate. Sedoheptulose 7-phosphate + D-Glyceraldehyde 3-phosphate <=> D-Ribose 5-phosphate + D-Xylulose 5-phosphate (R01641, EC 2.2.1.1). Catalysed by transketolase: Sput200_0868.
7. Sedoheptulose 7-phosphate + D-Glyceraldehyde 3-phosphate <=> D-Erythrose 4-phosphate + D-Fructose 6-phosphate (R08575, EC 2.2.1.2). Catalysed by transaldolase: Sput200_1049.
8. D-Erythrose 4-phosphate + D-Xylulose 5-phosphate <=> D-Fructose 6-phosphate + D-Glyceraldehyde 3-phosphate. D-Fructose 6-phosphate + D-Glyceraldehyde 3-phosphate <=> D-Erythrose 4-phosphate + D-Xylulose 5-phosphate (R01067, EC 2.2.1.1). Catalysed by transketolase: Sput200_0868.
9. D-Fructose 6-phosphate <=> alpha-D-Glucose 6-phosphate. alpha-D-Glucose 6-phosphate <=> D-Fructose 6-phosphate (R13199, EC 5.3.1.9). Catalysed by glucose-6-phosphate isomerase: Sput200_1048.
10. alpha-D-Glucose 6-phosphate <=> beta-D-Glucose 6-phosphate (R02739, EC 5.3.1.9). Catalysed by glucose-6-phosphate isomerase: Sput200_1048.

[Entner-Doudoroff pathway, glucose-6P => glyceraldehyde-3P + pyruvate (module M00008, complete in this genome)]
1. beta-D-Glucose 6-phosphate => D-Glucono-1,5-lactone 6-phosphate. Reaction R02736 (Sput200_2125), as in step 1 of module M00004.
2. D-Glucono-1,5-lactone 6-phosphate => 6-Phospho-D-gluconate. Reaction R02035 (Sput200_2124), as in step 2 of module M00004.
3. 6-Phospho-D-gluconate => 2-Dehydro-3-deoxy-6-phospho-D-gluconate. 6-Phospho-D-gluconate <=> 2-Dehydro-3-deoxy-6-phospho-D-gluconate + H2O (R02036, EC 4.2.1.12). Catalysed by phosphogluconate dehydratase: Sput200_2123.
4. 2-Dehydro-3-deoxy-6-phospho-D-gluconate <=> D-Glyceraldehyde 3-phosphate + Pyruvate (R05605, EC 4.1.2.14). Catalysed by 2-dehydro-3-deoxyphosphogluconate aldolase / (4S)-4-hydroxy-2-oxoglutarate aldolase: Sput200_2122.

[Further reactions]
- D-Fructose 1,6-bisphosphate <=> D-Glyceraldehyde 3-phosphate. D-Fructose 1,6-bisphosphate <=> Glycerone phosphate + D-Glyceraldehyde 3-phosphate (R01068, EC 4.1.2.13). Catalysed by fructose-bisphosphate aldolase, class II: Sput200_0871.
- D-Ribose 5-phosphate <=> 5-Phospho-alpha-D-ribose 1-diphosphate. ATP + D-Ribose 5-phosphate <=> AMP + 5-Phospho-alpha-D-ribose 1-diphosphate (R01049, EC 2.7.6.1). Catalysed by ribose-phosphate pyrophosphokinase: Sput200_2353, Sput200_0788.
- D-Xylulose 5-phosphate => D-Glyceraldehyde 3-phosphate. D-Xylulose 5-phosphate + Orthophosphate <=> Acetyl phosphate + D-Glyceraldehyde 3-phosphate + H2O (R01621, EC 4.1.2.9). Catalysed by xylulose-5-phosphate/fructose-6-phosphate phosphoketolase: Sput200_1051.
- D-Fructose 1,6-bisphosphate => D-Fructose 6-phosphate. D-Fructose 1,6-bisphosphate + H2O <=> D-Fructose 6-phosphate + Orthophosphate (R00762, EC 3.1.3.11). Catalysed by fructose-1,6-bisphosphatase I: Sput200_0608.
- alpha-D-Glucose 6-phosphate <=> beta-D-Fructose 6-phosphate (R02740, EC 5.3.1.9). Catalysed by glucose-6-phosphate isomerase: Sput200_1048.
- D-Ribose <=> D-Ribose 5-phosphate. ATP + D-Ribose <=> ADP + D-Ribose 5-phosphate (R01051, EC 2.7.1.15). Catalysed by ribokinase: Sput200_3313.
- alpha-D-Ribose 1-phosphate <=> D-Ribose 5-phosphate (R01057, EC 5.4.2.2, 5.4.2.7). Catalysed by phosphoglucomutase: Sput200_2109; phosphopentomutase: Sput200_2963.
- 2-Deoxy-D-ribose 1-phosphate <=> 2-Deoxy-D-ribose 5-phosphate (R02749, EC 5.4.2.7). Catalysed by phosphopentomutase: Sput200_2963.
- 2-Deoxy-D-ribose 5-phosphate <=> D-Glyceraldehyde 3-phosphate. 2-Deoxy-D-ribose 5-phosphate <=> D-Glyceraldehyde 3-phosphate + Acetaldehyde (R01066, EC 4.1.2.4). Catalysed by deoxyribose-phosphate aldolase: Sput200_2965.
- Deoxyribose <=> 2-Deoxy-D-ribose 5-phosphate. 2-Deoxy-D-ribose 5-phosphate + ADP <=> Deoxyribose + ATP (R02750, EC 2.7.1.15). Catalysed by ribokinase: Sput200_3313.

[Compounds on the reference map, across all species]
Pyruvate; D-Glucose; D-Fructose 6-phosphate; D-Ribose 5-phosphate; D-Glyceraldehyde 3-phosphate; 5-Phospho-alpha-D-ribose 1-diphosphate; D-Ribose; 3-Phospho-D-glycerate; D-Glucono-1,5-lactone; D-Ribulose 5-phosphate; 2-Dehydro-3-deoxy-D-gluconate; beta-D-Glucose; D-Xylulose 5-phosphate; D-Gluconic acid; D-Glycerate; D-Erythrose 4-phosphate; 6-Phospho-D-gluconate; D-Fructose 1,6-bisphosphate; D-Glyceraldehyde; alpha-D-Ribose 1-phosphate; 2-Phospho-D-glycerate; alpha-D-Glucose 6-phosphate; 2-Deoxy-D-ribose 1-phosphate; 2-Deoxy-D-ribose 5-phosphate; D-Ribose 1,5-bisphosphate; beta-D-Glucose 6-phosphate; D-Ribulose 1,5-bisphosphate; 6-Phospho-2-dehydro-D-gluconate; D-Glucono-1,5-lactone 6-phosphate; Deoxyribose; Sedoheptulose; 2-Amino-2-deoxy-D-gluconate; 2-Dehydro-3-deoxy-6-phospho-D-gluconate; Sedoheptulose 7-phosphate; D-arabino-Hex-3-ulose 6-phosphate; 2-Keto-D-gluconic acid; D-Glucosaminate-6-phosphate

[Modules complete in this genome]
- Pentose phosphate pathway (Pentose phosphate cycle) (M00004)
- PRPP biosynthesis, ribose-5P => PRPP (M00005)
- Pentose phosphate pathway, oxidative phase, glucose-6P => ribulose-5P (M00006)
- Pentose phosphate pathway, non-oxidative phase, fructose-6P => ribose-5P (M00007)
- Entner-Doudoroff pathway, glucose-6P => glyceraldehyde-3P + pyruvate (M00008)

[Related pathways]
- Glycolysis / Gluconeogenesis; Pentose and glucuronate interconversions; Galactose metabolism; Purine metabolism; Pyrimidine metabolism; Histidine metabolism; Glyoxylate and dicarboxylate metabolism; Vitamin B6 metabolism
